Purine metabolism in Parabacteroides goldsteinii
Subsystem of 328812.0 (lanl/friendlyNets), a genome-scale metabolic model of Parabacteroides goldsteinii. It holds 63 reactions and 47 genes.
The model file names no subsystems; reactions are grouped by the subsystem or pathway that their identifiers have in BiGG, VMH, KEGG or MetaCyc, so a group may be only a fragment of its pathway.

1. XTP pyrophosphohydrolase, EC 3.6.1.-, 3.6.1.19, 3.6.1.66
   XTP + H2O => XMP + PPi + 2 H+  (cytosol)
   Genes: UBD73878.1

2. Xanthosine-5'-phosphate:L-glutamine amido-ligase (AMP-forming), EC 6.3.5.2
   H2O + ATP + L-Glutamine + XMP => PPi + AMP + L-Glutamate + 3 H+ + GMP  (cytosol)
   Genes: UBD75476.1 or UBD75477.1 or UBD75476.1 or UBD75477.1

3. Guanosine 5'-monophosphate phosphohydrolase, EC 3.1.3.5
   GMP + H2O => Guanosine + Phosphate  (cytosol)
   Genes: UBD74482.1

4. guanosine:phosphate alpha-D-ribosyltransferase, EC 2.4.2.1, 2.4.2.15
   Phosphate + Guanosine <=> Guanine + Ribose 1-phosphate  (cytosol)
   Genes: UBD75013.1 or UBD76063.1

5. GMP:diphosphate 5-phospho-alpha-D-ribosyltransferase, EC 2.4.2.22, 2.4.2.7, 2.4.2.8
   PRPP + Guanine => PPi + H+ + GMP  (cytosol)
   Genes: UBD77573.1

6. ATP:GMP phosphotransferase, EC 2.7.4.8
   ATP + H+ + GMP <=> ADP + GDP  (cytosol)
   Genes: UBD75491.1

7. Deoxyguanosine:orthophosphate ribosyltransferase, EC 2.4.2.1, 2.4.2.4
   Phosphate + Deoxyguanosine <=> Guanine + deoxyribose-1-phosphate  (cytosol)
   Genes: UBD75013.1 or UBD76063.1

8. Guanine aminohydrolase, EC 3.5.4.3
   H2O + H+ + Guanine => NH3 + XAN  (cytosol)
   Genes: UBD77711.1

9. Xanthosine ribohydrolase, EC 3.2.2.1, 3.2.2.8
   Xanthosine + H2O <=> D-Ribose + XAN  (cytosol)
   Genes: UBD73493.1 or UBD77092.1 or UBD73500.1

10. Inosine ribohydrolase, EC 3.2.2.1, 3.2.2.2, 3.2.2.8
   H2O + Inosine <=> D-Ribose + HYXN  (cytosol)
   Genes: UBD73493.1 or UBD77092.1 or UBD73500.1

11. Guanosine ribohydrolase, EC 3.2.2.1, 3.2.2.8
   H2O + Guanosine <=> D-Ribose + Guanine  (cytosol)
   Genes: UBD73493.1 or UBD77092.1 or UBD73500.1

12. IMP:diphosphate phospho-D-ribosyltransferase, EC 2.4.2.8
   PRPP + HYXN => IMP + PPi + H+  (cytosol)
   Genes: UBD77573.1

13. IMP:L-aspartate ligase (GDP-forming), EC 6.3.4.4
   GTP + L-Aspartate + IMP => Phosphate + GDP + 2 H+ + Adenylosuccinate  (cytosol)
   Genes: UBD72843.1

14. N6-(1,2-dicarboxyethyl)AMP AMP-lyase (fumarate-forming), EC 4.3.2.2
   Adenylosuccinate <=> AMP + Fumarate  (cytosol)
   Genes: UBD72977.1 or UBD72977.1

15. 1-(5'-Phosphoribosyl)-5-amino-4-(N-succinocarboxamide)-imidazole AMP-lyase, EC 4.3.2.2
   SAICAR <=> H+ + Fumarate + AICAR  (cytosol)
   Genes: UBD72977.1

16. 10-Formyltetrahydrofolate:5'-phosphoribosyl-5-amino-4-imidazolecarboxamide formyltransferase, EC 2.1.2.3
   10-Formyltetrahydrofolate + AICAR <=> Tetrahydrofolate + FAICAR  (cytosol)
   Genes: UBD74314.1 or UBD77558.1

17. 10-Formyltetrahydrofolate:5'-phosphoribosylglycinamide formyltransferase, EC 2.1.2.2
   10-Formyltetrahydrofolate + GAR <=> H+ + Tetrahydrofolate + N-Formyl-GAR  (cytosol)
   Genes: UBD73676.1

18. 5'-Phosphoribosylformylglycinamide:L-glutamine amido-ligase (ADP-forming), EC 6.3.5.3
   H2O + ATP + L-Glutamine + N-Formyl-GAR => ADP + Phosphate + L-Glutamate + H+ + 5'-Phosphoribosylformylglycinamidine  (cytosol)
   Genes: UBD74563.1 and UBD74563.1

19. 2-(Formamido)-N1-(5-phosphoribosyl)acetamidine cyclo-ligase (ADP-forming), EC 6.3.3.1
   5'-Phosphoribosylformylglycinamidine + ATP => AIR + ADP + Phosphate + H+  (cytosol)
   Genes: UBD75025.1

20. IMP 1,2-hydrolase (decyclizing), EC 2.1.2.3, 3.5.4.10
   H2O + IMP <=> FAICAR  (cytosol)
   Genes: UBD77558.1

21. Inosine 5'-monophosphate phosphohydrolase, EC 3.1.3.5, 3.1.3.99
   H2O + IMP => Phosphate + Inosine  (cytosol)
   Genes: UBD74482.1

22. inosine:phosphate alpha-D-ribosyltransferase, EC 2.4.2.1, 2.4.2.15
   Inosine + Phosphate <=> Ribose 1-phosphate + HYXN  (cytosol)
   Genes: UBD75013.1 or UBD76063.1

23. Deoxyinosine:orthophosphate ribosyltransferase, EC 2.4.2.1, 2.4.2.4
   Phosphate + Deoxyinosine <=> HYXN + deoxyribose-1-phosphate  (cytosol)
   Genes: UBD75013.1 or UBD76063.1

24. Deoxyadenosine:orthophosphate ribosyltransferase, EC 2.4.2.1
   Phosphate + Deoxyadenosine <=> deoxyribose-1-phosphate + Adenine  (cytosol)
   Genes: UBD75013.1 or UBD76063.1

25. AMP phosphoribohydrolase, EC 3.2.2.4
   H2O + AMP <=> ribose-5-phosphate + Adenine  (cytosol)
   Genes: UBD76573.1

26. Adenosine:phosphate alpha-D-ribosyltransferase, EC 2.4.2.1
   Phosphate + Adenosine <=> Adenine + Ribose 1-phosphate  (cytosol)
   Genes: UBD75013.1 or UBD76063.1

27. Xanthosine:orthophosphate ribosyltransferase, EC 2.4.2.-, 2.4.2.1
   Phosphate + Xanthosine <=> XAN + Ribose 1-phosphate  (cytosol)
   Genes: UBD75013.1 or UBD76063.1

28. XMP:pyrophosphate phosphoribosyltransferase, EC 2.4.2.22, 2.4.2.8
   PRPP + XAN => PPi + H+ + XMP  (cytosol)
   Genes: UBD75379.1

29. Xanthosine 5'-phosphate phosphohydrolase, EC 3.1.3.5
   H2O + XMP => Phosphate + Xanthosine  (cytosol)
   Genes: UBD74482.1

30. IMP:NAD+ oxidoreductase, EC 1.1.1.205
   H2O + NAD + IMP <=> NADH + H+ + XMP  (cytosol)
   Genes: UBD74782.1 or UBD77488.1

31. guanosine-3',5'-bis(diphosphate) 3'-diphosphohydrolase, EC 3.1.7.2
   Guanosine 3',5'-bis(diphosphate) + H2O => PPi + GDP  (cytosol)
   Genes: UBD74487.1

32. ATP:AMP phosphotransferase, EC 2.7.4.3
   ATP + AMP + H+ <=> 2 ADP  (cytosol)
   Genes: UBD77572.1

33. 2'-Deoxyguanosine 5'-triphosphate:oxydized-thioredoxin 2'-oxidoreductase, EC 1.17.4.2
   GTP + trdrd => H2O + dGTP + trdox  (cytosol)
   Genes: UBD73367.1

34. dGTP:pyruvate 2-O-phosphotransferase, EC 2.7.1.40
   dGTP + Pyruvate <=> dGDP + Phosphoenolpyruvate + H+  (cytosol)
   Genes: UBD74287.1

35. dATP:pyruvate 2-O-phosphotransferase, EC 2.7.1.40
   Pyruvate + dATP <=> Phosphoenolpyruvate + H+ + dADP  (cytosol)
   Genes: UBD74287.1

36. ATP:dAMP phosphotransferase, EC 2.7.4.11, 2.7.4.3
   dAMP + ATP + H+ <=> ADP + dADP  (cytosol)
   Genes: UBD77572.1

37. ATP:dADP phosphotransferase, EC 2.7.4.6
   ATP + dADP <=> ADP + dATP  (cytosol)
   Genes: UBD75523.1

38. ATP:(d)GMP phosphotransferase, EC 2.7.4.12, 2.7.4.8
   ATP + H+ + dGMP <=> ADP + dGDP  (cytosol)
   Genes: UBD75491.1

39. ATP:dGDP phosphotransferase, EC 2.7.4.6
   ATP + dGDP <=> ADP + dGTP  (cytosol)
   Genes: UBD75523.1

40. 2'-Deoxyguanosine 5'-triphosphate diphosphohydrolase, EC 3.6.1.-, 3.6.1.19
   H2O + dGTP => PPi + 2 H+ + dGMP  (cytosol)
   Genes: UBD72828.1

41. 2'-Deoxyguanosine 5'-monophosphate phosphohydrolase, EC 3.1.3.5
   dGMP + H2O => Deoxyguanosine + Phosphate  (cytosol)
   Genes: UBD74482.1

42. 5-phosphoribosylamine:diphosphate phospho-alpha-D-ribosyltransferase (glutamate-amidating), EC 2.4.2.14
   H2O + L-Glutamine + PRPP => 5-Phosphoribosylamine + PPi + L-Glutamate + H+  (cytosol)
   Genes: UBD77157.1 or UBD75809.1

43. 5-Phospho-D-ribosylamine:glycine ligase (ADP-forming), EC 6.3.4.13
   ATP + Glycine + 5-Phosphoribosylamine => ADP + Phosphate + H+ + GAR  (cytosol)
   Genes: UBD74000.1

44. ATP:GDP phosphotransferase, EC 2.7.4.6
   ATP + GDP <=> ADP + GTP  (cytosol)
   Genes: UBD75523.1

45. Adenosine 5'-monophosphate phosphohydrolase, EC 3.1.3.5
   H2O + AMP => Phosphate + Adenosine  (cytosol)
   Genes: UBD74482.1

46. 5-carboxyamino-1-(5-phospho-D-ribosyl)imidazole carboxymutase, EC 5.4.99.18
   5-phosphoribosyl-5-carboxyaminoimidazole <=> 5'-Phosphoribosyl-4-carboxy-5-aminoimidazole  (cytosol)
   Genes: UBD74132.1

47. 1-(5-Phosphoribosyl)-5-amino-4-carboxyimidazole:L-aspartate ligase (ADP-forming), EC 6.3.2.6
   5'-Phosphoribosyl-4-carboxy-5-aminoimidazole + ATP + L-Aspartate => SAICAR + ADP + Phosphate + H+  (cytosol)
   Genes: UBD75258.1

48. ATP:IDP phosphotransferase, EC 2.7.4.6
   IDP + ATP <=> ADP + ITP  (cytosol)
   Genes: UBD75523.1

49. Inosine 5'-triphosphate pyrophosphohydrolase, EC 3.6.1.-, 3.6.1.19, 3.6.1.8
   ITP + H2O => PPi + 2 H+ + IMP  (cytosol)
   Genes: UBD73878.1

50. ATP:sulfate adenylyltransferase, EC 2.7.7.4
   ATP + Sulfate => PPi + APS  (cytosol)
   Genes: UBD76639.1 or UBD76640.1

51. ATP:adenylylsulfate 3'-phosphotransferase, EC 2.7.1.25
   ATP + APS => 3-phosphoadenylylsulfate + ADP + H+  (cytosol)
   Genes: UBD76641.1

52. GTP:pyruvate 2-O-phosphotransferase, EC 2.7.1.40
   Pyruvate + GTP => GDP + Phosphoenolpyruvate + H+  (cytosol)
   Genes: UBD74287.1

53. ATP:GTP 3'-diphosphotransferase, EC 2.7.6.5
   ATP + GTP => Guanosine 5'-triphosphate,3'-diphosphate + AMP + 2 H+  (cytosol)
   Genes: UBD72740.1 or UBD74487.1

54. ATP diphosphate-lyase (cyclizing; 3',5'-cyclic-AMP-forming), EC 4.6.1.1
   ATP => cAMP + PPi + H+  (cytosol)
   Genes: UBD76904.1

55. GTP phosphohydrolase (vesicle-releasing), EC 3.6.1.15, 3.6.1.5, 3.6.5.1
   H2O + GTP => Phosphate + GDP + H+  (cytosol)
   Genes: UBD76200.1 or UBD74395.1

56. 2'-Deoxyadenosine 5'-monophosphate phosphohydrolase, EC 3.1.3.5
   H2O + dAMP => Phosphate + Deoxyadenosine  (cytosol)
   Genes: UBD74482.1

57. GTP diphosphohydrolase (diphosphate-forming), EC 3.6.1.19, 3.6.1.8
   H2O + GTP => PPi + 2 H+ + GMP  (cytosol)
   Genes: UBD72828.1

58. 2'-Deoxyguanosine 5'-diphosphate:oxidized-thioredoxin 2'-oxidoreductase, EC 1.17.4.1
   GDP + trdrd => H2O + dGDP + trdox  (cytosol)
   Genes: UBD72638.1 or UBD76933.1 or UBD76226.1 or UBD73230.1 or UBD75880.1 or UBD75263.1

59. ATP diphosphohydrolase (diphosphate-forming), EC 3.6.1.8
   H2O + ATP => PPi + AMP + 2 H+  (cytosol)
   Genes: UBD72828.1

60. ATP:dIDP phosphotransferase, EC 2.7.4.6
   dIDP + ATP <=> ADP + dITP  (cytosol)
   Genes: UBD75523.1

61. 2'-Deoxyinosine-5'-triphosphate pyrophosphohydrolase, EC 3.6.1.-, 3.6.1.19
   dITP + H2O => dIMP + PPi + 2 H+  (cytosol)
   Genes: UBD73878.1

62. 2'-Deoxyadenosine 5'-triphosphate:oxydized-thioredoxin 2'-oxidoreductase, EC 1.17.4.2
   ATP + trdrd => H2O + dATP + trdox  (cytosol)
   Genes: UBD73367.1

63. rxn04457
   5-Hydroxy-2-oxo-4-ureido-2,5-dihydro-1H-imidazole-5-carboxylate => (R)-Allantoin + CO2  (cytosol)

Genes: UBD77573.1, UBD75013.1, UBD76063.1, UBD72977.1, UBD73878.1, UBD76641.1, UBD74487.1, UBD77572.1, UBD74482.1, UBD76573.1, UBD74287.1, UBD75476.1, UBD75477.1, UBD73367.1, UBD73493.1, UBD77092.1, UBD73500.1, UBD77157.1, UBD75809.1, UBD75523.1, UBD72843.1, UBD75491.1, UBD75258.1, UBD75379.1, UBD77558.1, UBD74132.1, UBD74000.1, UBD76639.1, UBD76640.1, UBD72740.1, UBD76904.1, UBD75025.1, UBD74314.1, UBD74782.1, UBD77488.1, UBD76200.1, UBD74395.1, UBD72828.1, UBD74563.1, UBD72638.1, UBD76933.1, UBD76226.1, UBD73230.1, UBD75880.1, UBD75263.1, UBD77711.1, UBD73676.1